# O-Antigen nucleotide sugar biosynthesis - Thermococcus sp. 5-4
KEGG pathway thh00541
Organism: Thermococcus sp. 5-4 (Prokaryotes > Archaea > Methanobacteriota > Thermococcus)
Projected from a reference pathway through KEGG orthologs, so not all of it need apply to this organism.
Class: Metabolism > Glycan biosynthesis and metabolism

[dTDP-L-Rha biosynthesis, Glc-1P => dTDP-L-Rha (module M00793, complete in this genome)]
1. D-Glucose 1-phosphate => dTDP-glucose. dTTP + D-Glucose 1-phosphate <=> Diphosphate + dTDP-glucose (R02328, EC 2.7.7.24). Catalysed by glucose-1-phosphate thymidylyltransferase: CDI07_00015, CDI07_09370; UDP-N-acetylglucosamine diphosphorylase / glucose-1-phosphate thymidylyltransferase / UDP-N-acetylgalactosamine diphosphorylase / glucosamine-1-phosphate N-acetyltransferase / galactosamine-1-phosphate N-acetyltransferase: CDI07_02450.
2. dTDP-glucose => dTDP-4-oxo-6-deoxy-D-glucose. dTDP-glucose <=> dTDP-4-oxo-6-deoxy-D-glucose + H2O (R06513, EC 4.2.1.46). Catalysed by dTDP-glucose 4,6-dehydratase: rfbB (CDI07_09365).
3. dTDP-4-oxo-6-deoxy-D-glucose <=> dTDP-4-dehydro-beta-L-rhamnose (R06514, EC 5.1.3.13). Catalysed by dTDP-4-dehydrorhamnose 3,5-epimerase: rfbC (CDI07_09360).
4. dTDP-4-dehydro-beta-L-rhamnose => dTDP-L-rhamnose. dTDP-L-rhamnose + NADP+ <=> dTDP-4-dehydro-beta-L-rhamnose + NADPH + H+ (R02777, EC 1.1.1.133). Catalysed by dTDP-4-dehydrorhamnose reductase: rfbD (CDI07_09355).

[UDP-ManNAcA biosynthesis, UDP-GlcNAc => UDP-ManNAcA (module M01014, complete in this genome)]
1. UDP-N-acetyl-alpha-D-glucosamine <=> UDP-N-acetyl-D-mannosamine (R00420, EC 5.1.3.14). Catalysed by UDP-N-acetylglucosamine 2-epimerase (non-hydrolysing): CDI07_03160.
2. UDP-N-acetyl-D-mannosamine => UDP-N-acetyl-D-mannosaminouronate. UDP-N-acetyl-D-mannosamine + 2 NAD+ + H2O <=> UDP-N-acetyl-D-mannosaminouronate + 2 NADH + 2 H+ (R03317, EC 1.1.1.336). Catalysed by UDP-N-acetyl-D-mannosaminuronic acid dehydrogenase: CDI07_03165.

[Further reactions]
  UDP-glucose => UDP-glucuronate. UDP-glucose + H2O + 2 NAD+ <=> UDP-glucuronate + 2 NADH + 2 H+ (R00286, EC 1.1.1.22). Catalysed by UDPglucose 6-dehydrogenase: CDI07_09315.
  UDP-N-acetyl-alpha-D-glucosamine => UDP-N-acetyl-2-amino-2-deoxy-D-glucuronate. UDP-N-acetyl-alpha-D-glucosamine + 2 NAD+ + H2O <=> UDP-N-acetyl-2-amino-2-deoxy-D-glucuronate + 2 NADH + 2 H+ (R00421, EC 1.1.1.136). Catalysed by UDP-N-acetyl-D-glucosamine dehydrogenase: CDI07_09325.
  D-Mannose 1-phosphate <=> GDP-mannose. GTP + D-Mannose 1-phosphate <=> Diphosphate + GDP-mannose (R00885, EC 2.7.7.13). Catalysed by mannose-1-phosphate guanylyltransferase: CDI07_02065, CDI07_03965; mannose-1-phosphate guanylyltransferase / mannose-6-phosphate isomerase: CDI07_01780.
  D-Glucose 1-phosphate <=> UDP-glucose. UTP + D-Glucose 1-phosphate <=> Diphosphate + UDP-glucose (R00289, EC 2.7.7.9). Catalysed by UTP--glucose-1-phosphate uridylyltransferase: galU (CDI07_00010), galU (CDI07_09310).
  N-Acetyl-alpha-D-glucosamine 1-phosphate => UDP-N-acetyl-alpha-D-glucosamine. UTP + N-Acetyl-alpha-D-glucosamine 1-phosphate <=> Diphosphate + UDP-N-acetyl-alpha-D-glucosamine (R00416, EC 2.7.7.23). Catalysed by UDP-N-acetylglucosamine diphosphorylase / glucose-1-phosphate thymidylyltransferase / UDP-N-acetylgalactosamine diphosphorylase / glucosamine-1-phosphate N-acetyltransferase / galactosamine-1-phosphate N-acetyltransferase: CDI07_02450.

[Modules complete in this genome]
  dTDP-L-Rha biosynthesis, Glc-1P => dTDP-L-Rha (M00793)
  UDP-ManNAcA biosynthesis, UDP-GlcNAc => UDP-ManNAcA (M01014)
